# Metabolic pathways - Alkalicella caledoniensis (part 3 of 4)
KEGG pathway acae01100
Organism: Alkalicella caledoniensis (Prokaryotes > Bacteria > Clostridia > Alkalicella)
Projected from a reference pathway through KEGG orthologs, so not all of it need apply to this organism.

Further reactions:
* D-Altronate <=> 2-Dehydro-3-deoxy-D-gluconate. D-Altronate <=> 2-Dehydro-3-deoxy-D-gluconate + H2O (R01540, EC 4.2.1.7). Catalysed by altronate dehydratase small subunit: HYG86_07830; altronate dehydratase large subunit: HYG86_07825.
* GTP <=> (8S)-3',8-Cyclo-7,8-dihydroguanosine 5'-triphosphate. GTP + S-Adenosyl-L-methionine + Reduced acceptor <=> (8S)-3',8-Cyclo-7,8-dihydroguanosine 5'-triphosphate + 5'-Deoxyadenosine + L-Methionine + Acceptor (R09394, EC 4.1.99.22). Catalysed by GTP 3',8-cyclase: moaA (HYG86_10260).
* (8S)-3',8-Cyclo-7,8-dihydroguanosine 5'-triphosphate <=> Precursor Z. (8S)-3',8-Cyclo-7,8-dihydroguanosine 5'-triphosphate + H2O <=> Precursor Z + Diphosphate (R11372, EC 4.6.1.17). Catalysed by cyclic pyranopterin monophosphate synthase: moaC (HYG86_10265).
* Adenylated molybdopterin <=> Molybdoenzyme molybdenum cofactor. Adenylated molybdopterin + Molybdate <=> Molybdoenzyme molybdenum cofactor + AMP + H2O (R09735, EC 2.10.1.1). Catalysed by molybdopterin molybdotransferase: HYG86_10835, HYG86_10840.
* L-Serine <=> Pyruvate. L-Serine <=> Pyruvate + Ammonia (R00220, EC 4.3.1.17, 4.3.1.19). Catalysed by L-serine dehydratase: HYG86_14500, sdaAB (HYG86_17070), sdaAA (HYG86_17075); threonine dehydratase: HYG86_08875.
* L-Glutamate + L-Cysteine <=> gamma-L-Glutamyl-L-cysteine. ATP + L-Glutamate + L-Cysteine <=> ADP + Orthophosphate + gamma-L-Glutamyl-L-cysteine (R00894, EC 6.3.2.2). Catalysed by glutamate---cysteine ligase: HYG86_04325.
* (R)-2-Methylmalate <=> 2-Methylmaleate. (R)-2-Methylmalate <=> 2-Methylmaleate + H2O (R03896, EC 4.2.1.35). Catalysed by 3-isopropylmalate/(R)-2-methylmalate dehydratase large subunit: HYG86_14505; 3-isopropylmalate/(R)-2-methylmalate dehydratase small subunit: HYG86_14510.
* 2-Methylmaleate <=> D-erythro-3-Methylmalate. 2-Methylmaleate + H2O <=> D-erythro-3-Methylmalate (R03898, EC 4.2.1.35). Catalysed by 3-isopropylmalate/(R)-2-methylmalate dehydratase large subunit: HYG86_14505; 3-isopropylmalate/(R)-2-methylmalate dehydratase small subunit: HYG86_14510.
* UDP-alpha-D-galactose <=> UDP-glucose. UDP-glucose <=> UDP-alpha-D-galactose (R00291, EC 5.1.3.2). Catalysed by UDP-glucose 4-epimerase: galE (HYG86_00215), galE (HYG86_00620), galE (HYG86_00775).
* 1-Acyl-sn-glycerol 3-phosphate <=> Phosphatidate. Phosphatidate + CoA <=> 1-Acyl-sn-glycerol 3-phosphate + Acyl-CoA (R02241, EC 2.3.1.51). Catalysed by 1-acyl-sn-glycerol-3-phosphate acyltransferase: HYG86_10205.
* L-Ornithine <=> L-Glutamate 5-semialdehyde. L-Ornithine + 2-Oxoglutarate <=> L-Glutamate 5-semialdehyde + L-Glutamate (R00667, EC 2.6.1.13). Catalysed by ornithine--oxo-acid transaminase: HYG86_12980.
* Ectoine <=> N(alpha)-Acetyl-L-2,4-diaminobutyrate. Ectoine + H2O <=> N(alpha)-Acetyl-L-2,4-diaminobutyrate (R09800, EC 3.5.4.44). Catalysed by ectoine hydrolase: HYG86_07860.
* O-Phospho-L-serine <=> L-Serine. O-Phospho-L-serine + H2O <=> L-Serine + Orthophosphate (R00582, EC 3.1.3.3). Catalysed by phosphoserine phosphatase: HYG86_05955; phosphoserine phosphatase: HYG86_15815.
* Chorismate <=> Prephenate (R01715, EC 5.4.99.5). Catalysed by chorismate mutase: aroH (HYG86_01535).
* Methanol <=> 2-(Methylthio)ethanesulfonate. Methanol + Coenzyme M <=> 2-(Methylthio)ethanesulfonate + H2O (R09098, EC 2.1.1.246). Catalysed by [methyl-Co(III) methanol/glycine betaine-specific corrinoid protein]:coenzyme M methyltransferase: HYG86_16410.
* alpha-Isopropylmalate <=> 2-Isopropylmaleate + H2O (R03968, EC 4.2.1.33). Catalysed by 3-isopropylmalate/(R)-2-methylmalate dehydratase large subunit: HYG86_14505; 3-isopropylmalate/(R)-2-methylmalate dehydratase small subunit: HYG86_14510.
* (2R,3S)-3-Isopropylmalate <=> 2-Isopropylmaleate + H2O (R04001, EC 4.2.1.33). Catalysed by 3-isopropylmalate/(R)-2-methylmalate dehydratase large subunit: HYG86_14505; 3-isopropylmalate/(R)-2-methylmalate dehydratase small subunit: HYG86_14510.
* L-Ornithine <=> D-Ornithine (R00672, EC 5.1.1.12). Catalysed by ornithine racemase: HYG86_08045.
* Nitrite <=> Ammonia. Ammonia + 2 H2O + 6 Ferricytochrome c <=> Nitrite + 6 Ferrocytochrome c + 6 H+ (R05712, EC 1.7.2.2). Catalysed by nitrite reductase (cytochrome c-552): HYG86_03090.
* Starch <=> D-Glucose 1-phosphate. Starch + Orthophosphate <=> Amylose + D-Glucose 1-phosphate (R02111, EC 2.4.1.1). Catalysed by glycogen phosphorylase: HYG86_12185; 4-alpha-glucanotransferase: malQ (HYG86_12180); pullulanase: pulA (HYG86_12855).
* Ubiquinone + NADH + H+ => Ubiquinol + NAD+. Ubiquinone + NADH + H+ + 4 H+ <=> Ubiquinol + NAD+ + 4 H+ (R11945, EC 7.1.1.2). Catalysed by NADH-quinone oxidoreductase subunit F: nuoF (HYG86_03670); NADH-quinone oxidoreductase subunit G: HYG86_03665.
* D-Ribose 5-phosphate <=> 5-Phospho-alpha-D-ribose 1-diphosphate. ATP + D-Ribose 5-phosphate <=> AMP + 5-Phospho-alpha-D-ribose 1-diphosphate (R01049, EC 2.7.6.1). Catalysed by ribose-phosphate pyrophosphokinase: HYG86_03105, HYG86_08860.
* ADP + Orthophosphate <=> ATP + H2O. ATP + H2O <=> ADP + Orthophosphate (R00086, EC 3.6.1.15). Catalysed by nucleoside-triphosphatase: HYG86_14470.
* 2-Oxoadipate <=> Glutaryl-CoA. 2-Oxoadipate + CoA + NAD+ <=> Glutaryl-CoA + CO2 + NADH + H+ (R01933, EC 1.2.1.-). Catalysed by dihydrolipoyl dehydrogenase: lpdA.
* Malonyl-[acyl-carrier protein] + Hexadecanoyl-[acp] <=> 3-Oxostearoyl-[acp]. Hexadecanoyl-[acp] + Malonyl-[acyl-carrier protein] <=> 3-Oxostearoyl-[acp] + Acyl-carrier protein + CO2 (R07762, EC 2.3.1.179). Catalysed by 3-oxoacyl-[acyl-carrier-protein] synthase II: fabF.
* 3-Oxostearoyl-[acp] <=> (3R)-3-Hydroxyoctadecanoyl-[acyl-carrier protein]. 3-Oxostearoyl-[acp] + NADPH + H+ <=> (3R)-3-Hydroxyoctadecanoyl-[acyl-carrier protein] + NADP+ (R07763, EC 1.1.1.100). Catalysed by 3-oxoacyl-[acyl-carrier protein] reductase: fabG.
* (3R)-3-Hydroxyoctadecanoyl-[acyl-carrier protein] <=> (2E)-Octadecenoyl-[acp]. (3R)-3-Hydroxyoctadecanoyl-[acyl-carrier protein] <=> (2E)-Octadecenoyl-[acp] + H2O (R07764, EC 2.3.1.-, 4.2.1.-). Catalysed by 3-hydroxyacyl-[acyl-carrier-protein] dehydratase: fabZ.
* (2E)-Octadecenoyl-[acp] <=> Octadecanoyl-[acyl-carrier protein]. (2E)-Octadecenoyl-[acp] + NADH + H+ <=> Octadecanoyl-[acyl-carrier protein] + NAD+ (R07765, EC 1.3.1.9). Catalysed by enoyl-[acyl-carrier protein] reductase II: fabK.
* Octanoic acid <=> [Lipoyl-carrier protein E2]-N6-octanoyl-L-lysine. ATP + Octanoic acid + Lipoyl-carrier protein E2 <=> [Lipoyl-carrier protein E2]-N6-octanoyl-L-lysine + AMP + Diphosphate (R12429, EC 6.3.1.20). Catalysed by lipoate---protein ligase: HYG86_12285.
* Retinol <=> Retinal. Retinol + NAD+ <=> Retinal + NADH + H+ (R02124, EC 1.1.1.1). Catalysed by S-(hydroxymethyl)glutathione dehydrogenase / alcohol dehydrogenase: HYG86_03720.
* CoA <=> Acyl-carrier protein. CoA + Apo-[acyl-carrier protein] <=> Adenosine 3',5'-bisphosphate + Acyl-carrier protein (R01625, EC 2.7.8.7). Catalysed by holo-[acyl-carrier protein] synthase: HYG86_07160.
* Butanoyl-CoA <=> Acetoacetyl-CoA. Butanoyl-CoA + Acetoacetate <=> Butanoic acid + Acetoacetyl-CoA (R01365, EC 2.8.3.9). Catalysed by acetate CoA/acetoacetate CoA-transferase alpha subunit: HYG86_13900; acetate CoA/acetoacetate CoA-transferase beta subunit: HYG86_13905.
* Acetoacetyl-CoA <=> Acetoacetate. Acetoacetyl-CoA + Acetate <=> Acetoacetate + Acetyl-CoA (R01359, EC 2.8.3.8). Catalysed by acetate CoA/acetoacetate CoA-transferase alpha subunit: HYG86_13900; acetate CoA/acetoacetate CoA-transferase beta subunit: HYG86_13905.
* Acetoacetyl-CoA <=> (S)-3-Hydroxybutanoyl-CoA. (S)-3-Hydroxybutanoyl-CoA + NADP+ <=> Acetoacetyl-CoA + NADPH + H+ (R01976, EC 1.1.1.157). Catalysed by 3-hydroxybutyryl-CoA dehydrogenase: HYG86_03480.
* Propanoyl-CoA <=> Propanoyl phosphate. Propanoyl-CoA + Orthophosphate <=> Propanoyl phosphate + CoA (R00921, EC 2.3.1.8). Catalysed by putative phosphotransacetylase: HYG86_04045, HYG86_17885.
* Fumarate <=> L-Aspartate. L-Aspartate <=> Fumarate + Ammonia (R00490, EC 4.3.1.1). Catalysed by aspartate ammonia-lyase: aspA (HYG86_02030).
* L-Glutamate <=> L-Glutamine. L-Glutamine + H2O <=> L-Glutamate + Ammonia (R00256, EC 3.5.1.2, 6.3.5.5). Catalysed by glutaminase: glsA (HYG86_12950); carbamoyl-phosphate synthase large subunit: carB; carbamoyl-phosphate synthase small subunit: carA; phosphoribosylformylglycinamidine synthase subunit PurQ / glutaminase: purQ.
* L-Glutamate <=> D-Glutamate (R00260, EC 5.1.1.3). Catalysed by glutamate racemase: HYG86_02395.
* 2-Oxoglutarate <=> L-Glutamate. 2 L-Glutamate + NADP+ <=> L-Glutamine + 2-Oxoglutarate + NADPH + H+ (R00114, EC 1.4.1.13). Catalysed by glutamate synthase (NADPH) small chain: HYG86_11670, gltA.
* 2-Oxoglutarate <=> L-Glutamate. L-Glutamate + NAD+ + H2O <=> 2-Oxoglutarate + Ammonia + NADH + H+ (R00243, EC 1.4.1.2). Catalysed by glutamate dehydrogenase: HYG86_03235.
* Glycine <=> L-2-Amino-3-oxobutanoic acid. Acetyl-CoA + Glycine <=> CoA + L-2-Amino-3-oxobutanoic acid (R00371, EC 2.3.1.29). Catalysed by glycine C-acetyltransferase: HYG86_00980.
* Glycine <=> L-Threonine. L-Threonine <=> Glycine + Acetaldehyde (R00751, EC 4.1.2.48). Catalysed by threonine aldolase: ltaE (HYG86_13070), HYG86_15070.
* L-Threonine <=> L-2-Amino-3-oxobutanoic acid. L-Threonine + NAD+ <=> L-2-Amino-3-oxobutanoic acid + NADH + H+ (R01465, EC 1.1.1.103). Catalysed by threonine 3-dehydrogenase: tdh (HYG86_00990).
* Ammonia <=> Hydroxylamine. Ammonia + NAD+ + H2O <=> Hydroxylamine + NADH + H+ (R00143, EC 1.7.99.1). Catalysed by hydroxylamine reductase: hcp (HYG86_10200), hcp (HYG86_14920).
* Ammonia <=> Carbamoyl phosphate. ATP + Ammonia + HCO3- <=> ADP + Carbamoyl phosphate + H2O (R00150, EC 2.7.2.2). Catalysed by carbamate kinase: arcC (HYG86_08025).
* L-Aspartate <=> D-Aspartate (R00491, EC 5.1.1.13). Catalysed by aspartate racemase: HYG86_16425.
* (S)-Lactate <=> (R)-Lactate (R01450, EC 5.1.2.1). Catalysed by lactate racemase: larA (HYG86_03175), larA (HYG86_12500).
* Acetyl phosphate <=> Acetate. Acetyl phosphate + H2O <=> Acetate + Orthophosphate (R00317, EC 3.6.1.7). Catalysed by acylphosphatase: HYG86_11380.
* Pyruvate <=> Acetyl-CoA. Pyruvate + CoA + NAD+ <=> Acetyl-CoA + CO2 + NADH + H+ (R00209, EC 1.2.1.104). Catalysed by dihydrolipoyl dehydrogenase: lpdA.
* Pyruvate <=> Acetyl-CoA. Acetyl-CoA + Formate <=> CoA + Pyruvate (R00212, EC 2.3.1.54). Catalysed by formate C-acetyltransferase: pflB (HYG86_15230).
* Pyruvate <=> L-Cysteine. L-Cysteine + H2O <=> Hydrogen sulfide + Pyruvate + Ammonia (R00782, EC 4.4.1.1, 4.4.1.13). Catalysed by cysteine-S-conjugate beta-lyase: HYG86_05855, HYG86_14145, HYG86_15415; cystathionine gamma-lyase / homocysteine desulfhydrase: HYG86_02780.
* L-Cystine <=> Thiocysteine. L-Cystine + H2O <=> Pyruvate + Ammonia + Thiocysteine (R02408, EC 4.4.1.1, 4.4.1.13). Catalysed by cysteine-S-conjugate beta-lyase: HYG86_05855, HYG86_14145, HYG86_15415; cystathionine gamma-lyase / homocysteine desulfhydrase: HYG86_02780.
* D-Alanine <=> D-Alanyl-D-alanine. ATP + 2 D-Alanine <=> ADP + Orthophosphate + D-Alanyl-D-alanine (R01150, EC 6.3.2.4). Catalysed by D-alanine-D-alanine ligase: HYG86_02875, HYG86_15810.
* D-Cysteine <=> Pyruvate. D-Cysteine + H2O <=> Hydrogen sulfide + Ammonia + Pyruvate (R01874, EC 4.4.1.15). Catalysed by D-cysteine desulfhydrase: HYG86_18080.
* L-Cysteine + [Enzyme]-cysteine <=> [Enzyme]-S-sulfanylcysteine. [Enzyme]-cysteine + L-Cysteine <=> [Enzyme]-S-sulfanylcysteine + L-Alanine (R07460, EC 2.8.1.7). Catalysed by cysteine desulfurase: HYG86_02535, nifS (HYG86_10425).
* Pyruvate <=> (R)-Lactate. (R)-Lactate + 2 NAD+ + 2 Reduced ferredoxin <=> Pyruvate + 2 NADH + 2 Oxidized ferredoxin (R13049, EC 1.1.1.436). Catalysed by lactate dehydrogenase (NAD+,ferredoxin) subunit LctD: HYG86_03160; lactate dehydrogenase (NAD+,ferredoxin) subunit LctC: HYG86_03165; lactate dehydrogenase (NAD+,ferredoxin) subunit LctB: HYG86_03170.
* Pyruvate <=> (S)-Lactate. (S)-Lactate + 2 NAD+ + 2 Reduced ferredoxin <=> Pyruvate + 2 NADH + 2 Oxidized ferredoxin (R13050, EC 1.1.1.436). Catalysed by lactate dehydrogenase (NAD+,ferredoxin) subunit LctD: HYG86_03160; lactate dehydrogenase (NAD+,ferredoxin) subunit LctC: HYG86_03165; lactate dehydrogenase (NAD+,ferredoxin) subunit LctB: HYG86_03170.
* Phosphoenolpyruvate <=> Pyruvate. Nucleoside triphosphate + Pyruvate <=> NDP + Phosphoenolpyruvate (R02320, EC 2.7.1.40). Catalysed by pyruvate kinase: pyk.
* Oxaloacetate <=> L-Aspartate. L-Aspartate + H2O + Oxygen <=> Oxaloacetate + Ammonia + Hydrogen peroxide (R00357, EC 1.4.3.16). Catalysed by L-aspartate oxidase: nadB.
* Oxaloacetate <=> Pyruvate. Oxaloacetate + 2 Sodium cation <=> Pyruvate + CO2 + 2 Sodium cation (R12212, EC 7.2.4.2). Catalysed by carboxybiotin decarboxylase: HYG86_03525.
* Glycine <=> N,N-Dimethylglycine. 2 S-Adenosyl-L-methionine + Glycine <=> 2 S-Adenosyl-L-homocysteine + N,N-Dimethylglycine (R10060, EC 2.1.1.156). Catalysed by glycine/sarcosine N-methyltransferase: HYG86_16525.
* L-Threonine O-3-phosphate <=> D-1-Aminopropan-2-ol O-phosphate. L-Threonine O-3-phosphate <=> D-1-Aminopropan-2-ol O-phosphate + CO2 (R06530, EC 4.1.1.81). Catalysed by threonine-phosphate decarboxylase: HYG86_03325.
* 2-Oxoglutarate <=> Succinyl-CoA. 2-Oxoglutarate + CoA + NAD+ <=> Succinyl-CoA + CO2 + NADH + H+ (R08549, EC 1.2.1.105). Catalysed by dihydrolipoyl dehydrogenase: lpdA.
* D-Glutamate <=> D-Glutamine. D-Glutamine + H2O <=> D-Glutamate + Ammonia (R01579, EC 3.5.1.2). Catalysed by glutaminase: glsA; phosphoribosylformylglycinamidine synthase subunit PurQ / glutaminase: purQ.
* 5'-Methylthioadenosine <=> 5'-S-Methyl-5'-thioinosine. 5'-Methylthioadenosine + H2O <=> 5'-S-Methyl-5'-thioinosine + Ammonia (R09660, EC 3.5.4.31). Catalysed by 5-methylthioadenosine/S-adenosylhomocysteine deaminase: HYG86_07205.
* 2-Methylpropanoyl-CoA <=> 2-Methylprop-2-enoyl-CoA. 2-Methylpropanoyl-CoA + Acceptor <=> 2-Methylprop-2-enoyl-CoA + Reduced acceptor (R02661, EC 1.3.8.1). Catalysed by butyryl-CoA dehydrogenase: HYG86_03470.
* 2-Phenylacetamide <=> Phenylacetic acid. 2-Phenylacetamide + H2O <=> Phenylacetic acid + Ammonia (R02540, EC 3.5.1.4). Catalysed by amidase: HYG86_08515.
* (S)-4-Hydroxymandelate <=> 4-Hydroxyphenylglyoxylate. (S)-4-Hydroxymandelate + Oxygen <=> 4-Hydroxyphenylglyoxylate + Hydrogen peroxide (R06633, EC 1.1.3.46). Catalysed by 4-hydroxymandelate oxidase: HYG86_06340.
* Mandelonitrile <=> Prunasin. Prunasin + H2O <=> Mandelonitrile + D-Glucose (R02558, EC 3.2.1.21). Catalysed by beta-glucosidase: HYG86_01245.
* Prunasin <=> Amygdalin. Prunasin + D-Glucose <=> Amygdalin + H2O (R02985, EC 3.2.1.21). Catalysed by beta-glucosidase: HYG86_01245.
* Quercetin <=> Isoquercitrin. Isoquercitrin + H2O <=> Quercetin + beta-D-Glucose (R13065, EC 3.2.1.21). Catalysed by beta-glucosidase: HYG86_01245.
* Glycerone phosphate <=> Methylglyoxal. Glycerone phosphate <=> Methylglyoxal + Orthophosphate (R01016, EC 4.2.3.3). Catalysed by methylglyoxal synthase: mgsA (HYG86_17300).
* GTP <=> Guanosine 3'-diphosphate 5'-triphosphate. ATP + GTP <=> AMP + Guanosine 3'-diphosphate 5'-triphosphate (R00429, EC 2.7.6.5). Catalysed by GTP diphosphokinase / guanosine-3',5'-bis(diphosphate) 3'-diphosphatase: HYG86_13735.
* Guanosine 3',5'-bis(diphosphate) <=> GDP. Guanosine 3',5'-bis(diphosphate) + H2O <=> GDP + Diphosphate (R00336, EC 3.1.7.2). Catalysed by GTP diphosphokinase / guanosine-3',5'-bis(diphosphate) 3'-diphosphatase: HYG86_13735.
* GDP <=> GTP. GTP + Pyruvate <=> GDP + Phosphoenolpyruvate (R00430, EC 2.7.1.40). Catalysed by pyruvate kinase: pyk.
* Guanine <=> GMP. GMP + Diphosphate <=> Guanine + 5-Phospho-alpha-D-ribose 1-diphosphate (R01229, EC 2.4.2.22, 2.4.2.8). Catalysed by hypoxanthine phosphoribosyltransferase: hpt (HYG86_08745); xanthine phosphoribosyltransferase: HYG86_02925.
* Xanthine <=> Xanthosine 5'-phosphate. Xanthosine 5'-phosphate + Diphosphate <=> Xanthine + 5-Phospho-alpha-D-ribose 1-diphosphate (R02142, EC 2.4.2.22, 2.4.2.8). Catalysed by hypoxanthine phosphoribosyltransferase: hpt; xanthine phosphoribosyltransferase: HYG86_02925.
* Xanthosine 5'-phosphate <=> Xanthosine. Xanthosine 5'-phosphate + H2O <=> Xanthosine + Orthophosphate (R02719, EC 3.1.3.5). Catalysed by 5'/3'-nucleotidase: surE.
* Xanthosine <=> Xanthine. Xanthosine + Orthophosphate <=> Xanthine + alpha-D-Ribose 1-phosphate (R02297, EC 2.4.2.1). Catalysed by purine-nucleoside phosphorylase: HYG86_16160, HYG86_16165; purine-nucleoside phosphorylase: deoD.
* dGTP <=> dGMP. dGTP + H2O <=> dGMP + Diphosphate (R01855, EC 3.6.1.-). Catalysed by XTP/dITP diphosphohydrolase: rdgB (HYG86_02335).
* dGTP <=> Deoxyguanosine. dGTP + H2O <=> Deoxyguanosine + Triphosphate (R01856, EC 3.1.5.1). Catalysed by dGTPase: HYG86_16340.
* Deoxyguanosine <=> dGMP. dGMP + H2O <=> Deoxyguanosine + Orthophosphate (R01968, EC 3.1.3.5). Catalysed by 5'/3'-nucleotidase: surE.
* Deoxyguanosine <=> Guanine. Deoxyguanosine + Orthophosphate <=> Guanine + 2-Deoxy-D-ribose 1-phosphate (R01969, EC 2.4.2.1). Catalysed by purine-nucleoside phosphorylase: HYG86_16160, HYG86_16165; purine-nucleoside phosphorylase: deoD.
* GTP <=> dGTP. GTP + Formate <=> dGTP + CO2 + H2O (R11633, EC 1.1.98.6). Catalysed by ribonucleoside-triphosphate reductase (formate): nrdD (HYG86_09520).
* Dihydrofolate <=> Folate. Dihydrofolate + NAD+ <=> Folate + NADH + H+ (R02235, EC 1.5.1.3). Catalysed by dihydrofolate reductase: HYG86_11890.
* Folate <=> Tetrahydrofolate. Tetrahydrofolate + 2 NAD+ <=> Folate + 2 NADH + 2 H+ (R00937, EC 1.5.1.3). Catalysed by dihydrofolate reductase: HYG86_11890.
* Tetrahydrofolate <=> Folinic acid. Folinic acid + L-Glutamate <=> Tetrahydrofolate + N-Formyl-L-glutamate (R03189, EC 2.1.2.5). Catalysed by glutamate formiminotransferase / 5-formyltetrahydrofolate cyclo-ligase: ftcD.
* Folinic acid <=> 5,10-Methenyltetrahydrofolate. ATP + Folinic acid + H+ <=> ADP + Orthophosphate + 5,10-Methenyltetrahydrofolate (R02301, EC 6.3.3.2). Catalysed by glutamate formiminotransferase / 5-formyltetrahydrofolate cyclo-ligase: ftcD; 5-formyltetrahydrofolate cyclo-ligase: HYG86_15100.
* Tetrahydrofolate <=> 10-Formyltetrahydrofolate. L-Methionyl-tRNA + 10-Formyltetrahydrofolate <=> Tetrahydrofolate + N-Formylmethionyl-tRNA (R03940, EC 2.1.2.9). Catalysed by methionyl-tRNA formyltransferase: HYG86_16980.
* Tetrahydrofolate <=> 5,10-Methenyltetrahydrofolate. 5'-Phosphoribosylglycinamide + 5,10-Methenyltetrahydrofolate + H2O <=> 5'-Phosphoribosyl-N-formylglycinamide + Tetrahydrofolate (R04326, EC 2.1.2.2). Catalysed by phosphoribosylglycinamide formyltransferase 1: HYG86_11005.
* Folate <=> Tetrahydrofolate. Tetrahydrofolate + 2 NADP+ <=> Folate + 2 NADPH + 2 H+ (R00940, EC 1.5.1.3). Catalysed by dihydrofolate reductase: HYG86_11890.
* Dihydrofolate <=> Folate. Dihydrofolate + NADP+ <=> Folate + NADPH + H+ (R02236, EC 1.5.1.3). Catalysed by dihydrofolate reductase: HYG86_11890.
* L-Methionine <=> Methanethiol. O-Acetyl-L-homoserine + Methanethiol <=> L-Methionine + Acetate (R00651, EC 2.5.1.49). Catalysed by O-acetylhomoserine (thiol)-lyase: HYG86_13960.
* Adenosine <=> Adenine. Adenosine + Orthophosphate <=> Adenine + alpha-D-Ribose 1-phosphate (R01561, EC 2.4.2.1). Catalysed by purine-nucleoside phosphorylase: HYG86_16160, HYG86_16165; purine-nucleoside phosphorylase: deoD; purine-nucleoside/S-methyl-5'-thioadenosine phosphorylase / adenosine deaminase: HYG86_10690.
* AMP <=> Adenine. AMP + Diphosphate <=> Adenine + 5-Phospho-alpha-D-ribose 1-diphosphate (R00190, EC 2.4.2.7). Catalysed by adenine phosphoribosyltransferase: HYG86_13730.
* P1,P4-Bis(5'-adenosyl)tetraphosphate <=> ATP. P1,P4-Bis(5'-adenosyl)tetraphosphate + H2O <=> ATP + AMP (R00184, EC 3.6.1.17). Catalysed by bis(5'-nucleosidyl)-tetraphosphatase: HYG86_15250.
* dATP <=> dADP. dATP + Pyruvate <=> dADP + Phosphoenolpyruvate (R01138, EC 2.7.1.40). Catalysed by pyruvate kinase: pyk.
* dADP <=> dAMP. ATP + dAMP <=> ADP + dADP (R01547, EC 2.7.4.3). Catalysed by adenylate kinase: HYG86_08200.
* dAMP <=> Deoxyadenosine. dAMP + H2O <=> Deoxyadenosine + Orthophosphate (R02088, EC 3.1.3.5). Catalysed by 5'/3'-nucleotidase: surE.
* Deoxyadenosine <=> Adenine. Deoxyadenosine + Orthophosphate <=> Adenine + 2-Deoxy-D-ribose 1-phosphate (R02557, EC 2.4.2.1). Catalysed by purine-nucleoside phosphorylase: HYG86_16160, HYG86_16165; purine-nucleoside phosphorylase: deoD.
* ATP <=> dATP. ATP + Formate <=> dATP + CO2 + H2O (R11634, EC 1.1.98.6). Catalysed by ribonucleoside-triphosphate reductase (formate): nrdD.
* L-Methionine <=> Methanethiol. L-Methionine + H2O <=> Methanethiol + Ammonia + 2-Oxobutanoate (R00654, EC 4.4.1.11). Catalysed by methionine-gamma-lyase: megL (HYG86_05870), HYG86_07855, megL (HYG86_12475).
* Cob(I)yrinate a,c diamide <=> Adenosyl cobyrinate a,c diamide. Cob(I)yrinate a,c diamide + ATP <=> Adenosyl cobyrinate a,c diamide + Triphosphate (R05220, EC 2.5.1.17). Catalysed by cob(I)alamin adenosyltransferase: HYG86_03305.
* 1-(5'-Phosphoribosyl)-5-amino-4-imidazolecarboxamide <=> 5-Amino-4-imidazolecarboxyamide. 1-(5'-Phosphoribosyl)-5-amino-4-imidazolecarboxamide + Diphosphate <=> 5-Amino-4-imidazolecarboxyamide + 5-Phospho-alpha-D-ribose 1-diphosphate (R04378, EC 2.4.2.7). Catalysed by adenine phosphoribosyltransferase: HYG86_13730.
* Hypoxanthine <=> Deoxyinosine. Deoxyinosine + Orthophosphate <=> Hypoxanthine + 2-Deoxy-D-ribose 1-phosphate (R02748, EC 2.4.2.1). Catalysed by purine-nucleoside phosphorylase: HYG86_16160, HYG86_16165; purine-nucleoside phosphorylase: deoD.
* IMP <=> Hypoxanthine. IMP + Diphosphate <=> Hypoxanthine + 5-Phospho-alpha-D-ribose 1-diphosphate (R01132, EC 2.4.2.8). Catalysed by hypoxanthine phosphoribosyltransferase: hpt.
* Dimethylallyl diphosphate <=> tRNA containing 6-isopentenyladenosine. Dimethylallyl diphosphate + tRNA adenine <=> Diphosphate + tRNA containing 6-isopentenyladenosine (R01122, EC 2.5.1.75). Catalysed by tRNA dimethylallyltransferase: miaA (HYG86_17920).
* 3-Methyl-2-oxobutanoic acid <=> L-Valine. L-Valine + H2O + NAD+ <=> 3-Methyl-2-oxobutanoic acid + Ammonia + NADH + H+ (R01434, EC 1.4.1.9). Catalysed by leucine dehydrogenase: HYG86_16045, HYG86_16060.
* 2-Oxobutanoate <=> Propanoyl-CoA. 2-Oxobutanoate + CoA <=> Propanoyl-CoA + Formate (R06987, EC 2.3.1.54). Catalysed by formate C-acetyltransferase: pflB.
* (S)-3-Methyl-2-oxopentanoic acid <=> L-Isoleucine. L-Isoleucine + NAD+ + H2O <=> (S)-3-Methyl-2-oxopentanoic acid + Ammonia + NADH + H+ (R02196, EC 1.4.1.9). Catalysed by leucine dehydrogenase: HYG86_16045, HYG86_16060.
* D-Fructose <=> D-Fructose 6-phosphate. ATP + D-Fructose <=> ADP + D-Fructose 6-phosphate (R00760, EC 2.7.1.4). Catalysed by fructokinase: HYG86_04270.
* D-Fructose 1-phosphate <=> Glycerone phosphate. D-Fructose 1-phosphate <=> Glycerone phosphate + D-Glyceraldehyde (R02568, EC 4.1.2.13). Catalysed by fructose-bisphosphate aldolase, class II: fba.
* D-Fructose 1-phosphate <=> D-Fructose 1,6-bisphosphate. ATP + D-Fructose 1-phosphate <=> ADP + D-Fructose 1,6-bisphosphate (R13203, EC 2.7.1.56). Catalysed by 1-phosphofructokinase: pfkB (HYG86_07940).
* D-Mannose <=> D-Mannose 6-phosphate. Protein N(pi)-phospho-L-histidine + D-Mannose <=> Protein histidine + D-Mannose 6-phosphate (R02630, EC 2.7.1.191). Catalysed by mannose PTS system EIIA component: HYG86_04445.
* beta-D-Glucose <=> beta-D-Glucose 6-phosphate. ATP + beta-D-Glucose <=> ADP + beta-D-Glucose 6-phosphate (R01600, EC 2.7.1.2). Catalysed by glucokinase: HYG86_06240.
* alpha-D-Glucose 6-phosphate <=> alpha-D-Glucose. Protein N(pi)-phospho-L-histidine + D-Glucose <=> Protein histidine + alpha-D-Glucose 6-phosphate (R02738, EC 2.7.1.199). Catalysed by sugar PTS system EIIA component: HYG86_04310, HYG86_10950; maltose/glucose PTS system EIICB component: malX (HYG86_14140).
* CTP <=> CMP. CTP + H2O <=> CMP + Diphosphate (R00515, EC 3.6.1.-). Catalysed by nucleoside triphosphate pyrophosphatase: maf (HYG86_01920).
* CMP <=> Cytidine. CMP + H2O <=> Cytidine + Orthophosphate (R00511, EC 3.1.3.5). Catalysed by 5'/3'-nucleotidase: surE.
* Cytidine <=> Uridine. Cytidine + H2O <=> Uridine + Ammonia (R01878, EC 3.5.4.5). Catalysed by cytidine deaminase: HYG86_01595, HYG86_12365.
* Uracil <=> Cytosine. Cytosine + H2O <=> Uracil + Ammonia (R00974, EC 3.5.4.1). Catalysed by cytosine/creatinine deaminase: codA (HYG86_07095).
* Uracil <=> Pseudouridine 5'-phosphate. Uracil + D-Ribose 5-phosphate <=> Pseudouridine 5'-phosphate + H2O (R01055, EC 4.2.1.70). Catalysed by pseudouridylate synthase: HYG86_13260.
* Cytidine <=> Cytosine. Cytidine + Orthophosphate <=> Cytosine + alpha-D-Ribose 1-phosphate (R02296, EC 2.4.2.2). Catalysed by pyrimidine-nucleoside phosphorylase: HYG86_16170.
* CMP <=> Cytidine. ATP + Cytidine <=> ADP + CMP (R00513, EC 2.7.1.48). Catalysed by uridine kinase: udk (HYG86_15585).
* CMP <=> Cytidine. UTP + Cytidine <=> UDP + CMP (R00516). Catalysed by uridine kinase: udk.
* CMP <=> Cytidine. GTP + Cytidine <=> GDP + CMP (R00517, EC 2.7.1.48). Catalysed by uridine kinase: udk.
* CMP <=> Cytidine. dATP + Cytidine <=> dADP + CMP (R01548). Catalysed by uridine kinase: udk.
* CMP <=> Cytidine. dGTP + Cytidine <=> dGDP + CMP (R02091). Catalysed by uridine kinase: udk.
* CMP <=> Cytidine. dCTP + Cytidine <=> dCDP + CMP (R02371). Catalysed by uridine kinase: udk.
* CMP <=> Cytidine. dUTP + Cytidine <=> dUDP + CMP (R02372). Catalysed by uridine kinase: udk.
* CDP <=> CMP. ATP + CMP <=> ADP + CDP (R00512, EC 2.7.4.25). Catalysed by CMP/dCMP kinase: HYG86_01525.
* dUDP <=> dUMP. ATP + dUMP <=> ADP + dUDP (R02098, EC 2.7.4.9). Catalysed by dTMP kinase: tmk.
* dUMP <=> dCMP. dCMP + H2O <=> dUMP + Ammonia (R01663, EC 3.5.4.12). Catalysed by dCMP deaminase: HYG86_10510.
* dUTP <=> UTP. UTP + Formate <=> dUTP + CO2 + H2O (R11635, EC 1.1.98.6). Catalysed by ribonucleoside-triphosphate reductase (formate): nrdD.
* CTP <=> dCTP. CTP + Formate <=> dCTP + CO2 + H2O (R11636, EC 1.1.98.6). Catalysed by ribonucleoside-triphosphate reductase (formate): nrdD.
* L-Lysine <=> (3S)-3,6-Diaminohexanoate (R00461, EC 5.4.3.2). Catalysed by lysine 2,3-aminomutase: ablA (HYG86_10300).
* (3S)-3,6-Diaminohexanoate <=> (3S,5S)-3,5-Diaminohexanoate (R03275, EC 5.4.3.3). Catalysed by beta-lysine 5,6-aminomutase alpha subunit: HYG86_10315; beta-lysine 5,6-aminomutase beta subunit: HYG86_10320.
* (3S,5S)-3,5-Diaminohexanoate <=> (S)-5-Amino-3-oxohexanoic acid. (3S,5S)-3,5-Diaminohexanoate + H2O + NAD+ <=> (S)-5-Amino-3-oxohexanoic acid + Ammonia + NADH + H+ (R03349, EC 1.4.1.11). Catalysed by L-erythro-3,5-diaminohexanoate dehydrogenase: HYG86_10295.
* (S)-5-Amino-3-oxohexanoic acid <=> L-3-Aminobutyryl-CoA. (S)-5-Amino-3-oxohexanoic acid + Acetyl-CoA <=> L-3-Aminobutyryl-CoA + Acetoacetate (R10564, EC 2.3.1.247). Catalysed by 3-keto-5-aminohexanoate cleavage enzyme: HYG86_10530.
* L-3-Aminobutyryl-CoA <=> Crotonoyl-CoA. L-3-Aminobutyryl-CoA <=> Crotonoyl-CoA + Ammonia (R03030, EC 4.3.1.14). Catalysed by 3-aminobutyryl-CoA ammonia-lyase: HYG86_10525.
* 5-Aminopentanoate <=> D-Proline (R02825, EC 1.4.1.12). Catalysed by 2,4-diaminopentanoate dehydrogenase: HYG86_08075.
* Glutaconyl-1-CoA <=> Crotonoyl-CoA. Glutaconyl-1-CoA <=> Crotonoyl-CoA + CO2 (R03028, EC 1.3.8.6, 7.2.4.5). Catalysed by carboxybiotin decarboxylase: HYG86_03525.
* D-Lysine <=> (2R,5S)-2,5-Diaminohexanoate (R02852, EC 5.4.3.3). Catalysed by beta-lysine 5,6-aminomutase alpha subunit: HYG86_10315; beta-lysine 5,6-aminomutase beta subunit: HYG86_10320.
* (2R,5S)-2,5-Diaminohexanoate <=> 2-Amino-5-oxohexanoate. (2R,5S)-2,5-Diaminohexanoate + H2O + NAD+ <=> 2-Amino-5-oxohexanoate + Ammonia + NADH + H+ (R04687, EC 1.4.1.12). Catalysed by 2,4-diaminopentanoate dehydrogenase: HYG86_08075.
* (2R,5S)-2,5-Diaminohexanoate <=> 2-Amino-5-oxohexanoate. (2R,5S)-2,5-Diaminohexanoate + H2O + NADP+ <=> 2-Amino-5-oxohexanoate + Ammonia + NADPH + H+ (R04688, EC 1.4.1.12). Catalysed by 2,4-diaminopentanoate dehydrogenase: HYG86_08075.
* L-Serine <=> Dehydroalanine. L-Serine <=> Dehydroalanine + H2O (R00590, EC 4.3.1.17). Catalysed by L-serine dehydratase: HYG86_14500, sdaAB, sdaAA.
* L-Serine <=> 5,10-Methylenetetrahydromethanopterin. L-Serine + 5,6,7,8-Tetrahydromethanopterin <=> 5,10-Methylenetetrahydromethanopterin + Glycine + H2O (R09099, EC 2.1.2.1). Catalysed by glycine hydroxymethyltransferase: HYG86_10500.
* Hydroxyproline <=> (S)-1-Pyrroline-5-carboxylate. Hydroxyproline <=> (S)-1-Pyrroline-5-carboxylate + H2O (R11819, EC 4.2.1.172). Catalysed by trans-4-hydroxy-L-proline dehydratase: HYG86_12305.
* alpha-D-Ribose 1-phosphate <=> D-Ribose 5-phosphate (R01057, EC 5.4.2.7). Catalysed by phosphopentomutase: HYG86_00875, HYG86_16155.
* UMP <=> UTP. UTP + H2O <=> UMP + Diphosphate (R00662, EC 3.6.1.-). Catalysed by nucleoside triphosphate pyrophosphatase: maf.
* UMP <=> Uridine. UMP + H2O <=> Uridine + Orthophosphate (R00963, EC 3.1.3.5). Catalysed by 5'/3'-nucleotidase: surE.
* UMP <=> Uracil. UMP + Diphosphate <=> Uracil + 5-Phospho-alpha-D-ribose 1-diphosphate (R00966, EC 2.4.2.9). Catalysed by uracil phosphoribosyltransferase: upp (HYG86_10505); pyrimidine operon attenuation protein / uracil phosphoribosyltransferase: pyrR (HYG86_01760).
* UMP <=> Uridine. UTP + Uridine <=> UDP + UMP (R00967). Catalysed by uridine kinase: udk.
* UMP <=> Uridine. GTP + Uridine <=> GDP + UMP (R00968, EC 2.7.1.48). Catalysed by uridine kinase: udk.
* UMP <=> Uridine. ITP + Uridine <=> IDP + UMP (R00970). Catalysed by uridine kinase: udk.
* UMP <=> Uridine. dGTP + Uridine <=> dGDP + UMP (R01880). Catalysed by uridine kinase: udk.
* UMP <=> Uridine. dTTP + Uridine <=> dTDP + UMP (R02097). Catalysed by uridine kinase: udk.
* UMP <=> Uridine. dCTP + Uridine <=> dCDP + UMP (R02327). Catalysed by uridine kinase: udk.
* UMP <=> Uridine. dUTP + Uridine <=> dUDP + UMP (R02332). Catalysed by uridine kinase: udk.
* Thiamin diphosphate <=> Thiamin monophosphate. Thiamin diphosphate + H2O <=> Thiamin monophosphate + Orthophosphate (R00615, EC 3.6.1.15, 3.6.1.-). Catalysed by nucleoside-triphosphatase: HYG86_14470; ribosome biogenesis GTPase / thiamine phosphate phosphatase: rsgA.
* Thiamin diphosphate <=> Thiamin triphosphate. Thiamin diphosphate + ADP <=> Thiamin triphosphate + AMP (R11319, EC 2.7.4.3). Catalysed by adenylate kinase: HYG86_08200.
* L-Homocysteine <=> Hydrogen sulfide. L-Homocysteine + H2O <=> Hydrogen sulfide + Ammonia + 2-Oxobutanoate (R01283, EC 4.4.1.2). Catalysed by cystathionine gamma-lyase / homocysteine desulfhydrase: HYG86_02780.
* meso-2,6-Diaminoheptanedioate <=> UDP-N-acetylmuramoyl-L-alanyl-gamma-D-glutamyl-meso-2,6-diaminopimelate. ATP + UDP-N-acetylmuramoyl-L-alanyl-D-glutamate + meso-2,6-Diaminoheptanedioate <=> ADP + Orthophosphate + UDP-N-acetylmuramoyl-L-alanyl-gamma-D-glutamyl-meso-2,6-diaminopimelate (R02788, EC 6.3.2.13). Catalysed by UDP-N-acetylmuramoyl-L-alanyl-D-glutamate--2,6-diaminopimelate ligase: murE (HYG86_10190), HYG86_16625, HYG86_16745.
* UDP-N-acetylmuramoyl-L-alanyl-gamma-D-glutamyl-meso-2,6-diaminopimelate <=> UDP-N-acetylmuramoyl-L-alanyl-D-glutamyl-6-carboxy-L-lysyl-D-alanyl-D-alanine. ATP + UDP-N-acetylmuramoyl-L-alanyl-gamma-D-glutamyl-meso-2,6-diaminopimelate + D-Alanyl-D-alanine <=> ADP + Orthophosphate + UDP-N-acetylmuramoyl-L-alanyl-D-glutamyl-6-carboxy-L-lysyl-D-alanyl-D-alanine (R04617, EC 6.3.2.10). Catalysed by UDP-N-acetylmuramoyl-tripeptide--D-alanyl-D-alanine ligase: HYG86_01250, HYG86_02970, HYG86_16750.
* UDP-N-acetylmuramoyl-L-alanyl-D-glutamyl-6-carboxy-L-lysyl-D-alanyl-D-alanine <=> Undecaprenyl-diphospho-N-acetylmuramoyl-L-alanyl-D-glutamyl-meso-2,6-diaminopimeloyl-D-alanyl-D-alanine. UDP-N-acetylmuramoyl-L-alanyl-D-glutamyl-6-carboxy-L-lysyl-D-alanyl-D-alanine + di-trans,poly-cis-Undecaprenyl phosphate <=> UMP + Undecaprenyl-diphospho-N-acetylmuramoyl-L-alanyl-D-glutamyl-meso-2,6-diaminopimeloyl-D-alanyl-D-alanine (R05630, EC 2.7.8.13). Catalysed by phospho-N-acetylmuramoyl-pentapeptide-transferase: HYG86_16755.
* Undecaprenyl-diphospho-N-acetylmuramoyl-L-alanyl-D-glutamyl-meso-2,6-diaminopimeloyl-D-alanyl-D-alanine <=> Undecaprenyl-diphospho-N-acetylmuramoyl-(N-acetylglucosamine)-L-alanyl-D-glutamyl-meso-2,6-diaminopimeloyl-D-alanyl-D-alanine. Undecaprenyl-diphospho-N-acetylmuramoyl-L-alanyl-D-glutamyl-meso-2,6-diaminopimeloyl-D-alanyl-D-alanine + UDP-N-acetyl-alpha-D-glucosamine <=> Undecaprenyl-diphospho-N-acetylmuramoyl-(N-acetylglucosamine)-L-alanyl-D-glutamyl-meso-2,6-diaminopimeloyl-D-alanyl-D-alanine + UDP (R05032, EC 2.4.1.227). Catalysed by UDP-N-acetylglucosamine--N-acetylmuramyl-(pentapeptide) pyrophosphoryl-undecaprenol N-acetylglucosamine transferase: HYG86_12820.
* Sucrose <=> D-Glucose + D-Fructose. Sucrose + H2O <=> D-Fructose + D-Glucose (R00801, EC 3.2.1.20). Catalysed by alpha-glucosidase: HYG86_12175.
* alpha,alpha'-Trehalose 6-phosphate <=> D-Glucose. H2O + alpha,alpha'-Trehalose 6-phosphate <=> D-Glucose + D-Glucose 6-phosphate (R00837, EC 3.2.1.93). Catalysed by trehalose-6-phosphate hydrolase: treC (HYG86_12400).
* Cellobiose <=> D-Glucose. Cellobiose + H2O <=> 2 D-Glucose (R00306, EC 3.2.1.21). Catalysed by beta-glucosidase: HYG86_01245.
* Cellodextrin <=> Cellobiose. Cellodextrin + (n-2) H2O <=> (n-2) D-Glucose + Cellobiose (R02887, EC 3.2.1.21). Catalysed by beta-glucosidase: HYG86_01245.
* beta-D-Glucoside <=> D-Glucose. beta-D-Glucoside + H2O <=> D-Glucose + ROH (R03527, EC 3.2.1.21). Catalysed by beta-glucosidase: HYG86_01245.
* (Indol-3-yl)acetamide <=> Indole-3-acetate. (Indol-3-yl)acetamide + H2O <=> Indole-3-acetate + Ammonia (R03096, EC 3.5.1.4). Catalysed by amidase: HYG86_08515.
* 3-Hydroxyanthranilate <=> Cinnavalininate. 2 3-Hydroxyanthranilate + 4 Oxygen <=> Cinnavalininate + 2 Superoxide + 2 Hydrogen peroxide + 2 H+ (R02670, EC 1.11.1.6). Catalysed by catalase: HYG86_12455.
